modelSCE_Glucoseoxidase (edkerk/pcSecYeastSpecies): Reactions with no subsystem (part 33 of 128)
Organism: Saccharomyces cerevisiae S288C
21269 reactions and 874 genes.

- YGR060W_misf → YGR060W_misf2 in the endoplasmic reticulum. YGR060W_cycle_accumulation, no gene assigned.
- 80 H2O + 80 ATP + YGR060W_misf2 → 80 H+ + 80 phosphate + 80 ADP + YGR060W_misfolding_acc in the endoplasmic reticulum. YGR060W cycle accumulation sec acc kar2p complex, no gene assigned.
- YGR060W_misf_G6 → YGR060W_misfolding in the cytoplasm. YGR060W ERAD sec Dsk2p Rad23p Uba1p complex, no gene assigned.
- YGR060W_misfolding → YGR060W_subunit in the cytoplasm. YGR060W_degradation_misfolding_c, no gene assigned.
- 374 H2O + 374 ATP + YGR060W_subunit → 374 H+ + 374 phosphate + 16 L-glutamate + 11 L-methionine + 21 L-alanine + 9 L-glutamine + 374 ADP + 8 L-aspartate + 13 L-glycine + 10 L-arginine + 9 L-asparagine + 14 L-serine + 5 L-cysteine + 18 L-histidine + 13 L-isoleucine + 15 L-proline + 14 L-threonine + 12 L-tryptophan + 19 L-tyrosine + 31 L-leucine + 16 L-lysine + 23 L-phenylalanine + 12 L-valine in the cytoplasm. r_YGR060W_subunit_degradation, no gene assigned.
- H2O + GTP + YGR060W → H+ + phosphate + GDP + YGR060W_COP_coated in the endoplasmic reticulum. YGR060W_COPII_TransM_ERGL1B_sec_Sec12p_Sar1p_Sec23p_Sec24p_Bet1p_Bos1p_complex Pre budding complex forming for soluble proteins, no gene assigned.
- YGR060W → YGR060W_mature in the Golgi. YGR060W Mature, no gene assigned.
- YGR062C_peptide → YGR062C_folding in the mitochondrion. YGR062C folding into m, no gene assigned.
- YGR062C_folding → YGR062C_misfolding in the mitochondrion. YGR062C Misfolding, no gene assigned.
- YGR062C_misfolding → YGR062C_subunit in the mitochondrion. YGR062C Misfolding, no gene assigned.
- 15 H2O + 15 ATP + YGR065C → 15 H+ + 15 phosphate + 15 ADP + YGR065C_misf in the endoplasmic reticulum. YGR065C ERAD misfold sec Kar2p complex, no gene assigned.
- YGR065C_misf → YGR065C_misf_G1 in the endoplasmic reticulum. YGR065C_ERAD2B, no gene assigned.
- YGR065C_misf_G1 → YGR065C_misf_G2 in the endoplasmic reticulum. YGR065C_ER no real function3, no gene assigned.
- YGR065C_misf_G2 → YGR065C_misf_G3 in the endoplasmic reticulum. YGR065C_ER no real function4, no gene assigned.
- YGR065C_misf_G3 → YGR065C_misf_G4 in the endoplasmic reticulum. YGR065C_GPImisfoldII, no gene assigned.
- YGR065C_misf_G4 → YGR065C_misf_G5 in the endoplasmic reticulum. YGR065C_Survaliancecplx formation of misfoled protein_Yos9p_Hrd3p_Hrd1p_Usa1p_Der1p, no gene assigned.
- YGR065C_misf → YGR065C_misf2 in the endoplasmic reticulum. YGR065C_cycle_accumulation, no gene assigned.
- 150 H2O + 150 ATP + YGR065C_misf2 → 150 H+ + 150 phosphate + 150 ADP + YGR065C_misfolding_acc in the endoplasmic reticulum. YGR065C cycle accumulation sec acc kar2p complex, no gene assigned.
- YGR065C_misf_G6 → YGR065C_misfolding in the cytoplasm. YGR065C ERAD sec Dsk2p Rad23p Uba1p complex, no gene assigned.
- YGR065C_misfolding → YGR065C_subunit in the cytoplasm. YGR065C_degradation_misfolding_c, no gene assigned.
- 770 H2O + 770 ATP + YGR065C_subunit → 770 H+ + 770 phosphate + 25 L-glutamate + 12 L-methionine + 44 L-alanine + 11 L-glutamine + 770 ADP + 26 L-aspartate + 25 L-glycine + 27 L-arginine + 28 L-asparagine + 47 L-serine + 13 L-cysteine + 10 L-histidine + 39 L-isoleucine + 25 L-proline + 32 L-threonine + 23 L-tryptophan + 38 L-tyrosine + 54 L-leucine + 39 L-lysine + 42 L-phenylalanine + 34 L-valine in the cytoplasm. r_YGR065C_subunit_degradation, no gene assigned.
- H2O + GTP + YGR065C → H+ + phosphate + GDP + YGR065C_COP_coated in the endoplasmic reticulum. YGR065C_COPII_TransM_ERGL1B_sec_Sec12p_Sar1p_Sec23p_Sec24p_Bet1p_Bos1p_complex Pre budding complex forming for soluble proteins, no gene assigned.
- YGR065C → YGR065C_mature in the Golgi. YGR065C Mature, no gene assigned.
- YGR096W_peptide → YGR096W_folding in the mitochondrion. YGR096W folding into m, no gene assigned.
- YGR096W_folding → YGR096W_misfolding in the mitochondrion. YGR096W Misfolding, no gene assigned.
- YGR096W_misfolding → YGR096W_subunit in the mitochondrion. YGR096W Misfolding, no gene assigned.
- YGR110W_peptide → YGR110W_folding in the mitochondrion. YGR110W folding into m, no gene assigned.
- YGR110W_folding → YGR110W_misfolding in the mitochondrion. YGR110W Misfolding, no gene assigned.
- YGR110W_misfolding → YGR110W_subunit in the mitochondrion. YGR110W Misfolding, no gene assigned.
- 12 H2O + 12 ATP + YGR121C → 12 H+ + 12 phosphate + 12 ADP + YGR121C_misf in the endoplasmic reticulum. YGR121C ERAD misfold sec Kar2p complex, no gene assigned.
- YGR121C_misf → YGR121C_misf_G1 in the endoplasmic reticulum. YGR121C_ERAD2B, no gene assigned.
- YGR121C_misf_G1 → YGR121C_misf_G2 in the endoplasmic reticulum. YGR121C_ER no real function3, no gene assigned.
- YGR121C_misf_G2 → YGR121C_misf_G3 in the endoplasmic reticulum. YGR121C_ER no real function4, no gene assigned.
- YGR121C_misf_G3 → YGR121C_misf_G4 in the endoplasmic reticulum. YGR121C_GPImisfoldII, no gene assigned.
- YGR121C_misf_G4 → YGR121C_misf_G5 in the endoplasmic reticulum. YGR121C_Survaliancecplx formation of misfoled protein_Yos9p_Hrd3p_Hrd1p_Usa1p_Der1p, no gene assigned.
- YGR121C_misf → YGR121C_misf2 in the endoplasmic reticulum. YGR121C_cycle_accumulation, no gene assigned.
- 120 H2O + 120 ATP + YGR121C_misf2 → 120 H+ + 120 phosphate + 120 ADP + YGR121C_misfolding_acc in the endoplasmic reticulum. YGR121C cycle accumulation sec acc kar2p complex, no gene assigned.
- YGR121C_misf_G6 → YGR121C_misfolding in the cytoplasm. YGR121C ERAD sec Dsk2p Rad23p Uba1p complex, no gene assigned.
- YGR121C_misfolding → YGR121C_subunit in the cytoplasm. YGR121C_degradation_misfolding_c, no gene assigned.
- 612 H2O + 612 ATP + YGR121C_subunit → 612 H+ + 612 phosphate + 21 L-glutamate + 15 L-methionine + 44 L-alanine + 10 L-glutamine + 612 ADP + 19 L-aspartate + 48 L-glycine + 17 L-arginine + 21 L-asparagine + 38 L-serine + 8 L-cysteine + 8 L-histidine + 34 L-isoleucine + 12 L-proline + 20 L-threonine + 16 L-tryptophan + 24 L-tyrosine + 46 L-leucine + 15 L-lysine + 24 L-phenylalanine + 32 L-valine in the cytoplasm. r_YGR121C_subunit_degradation, no gene assigned.
- H2O + GTP + YGR121C → H+ + phosphate + GDP + YGR121C_COP_coated in the endoplasmic reticulum. YGR121C_COPII_TransM_ERGL1B_sec_Sec12p_Sar1p_Sec23p_Sec24p_Bet1p_Bos1p_complex Pre budding complex forming for soluble proteins, no gene assigned.
- YGR121C → YGR121C_mature in the Golgi. YGR121C Mature, no gene assigned.
- 15 H2O + 15 ATP + YGR138C → 15 H+ + 15 phosphate + 15 ADP + YGR138C_misf in the endoplasmic reticulum. YGR138C ERAD misfold sec Kar2p complex, no gene assigned.
- YGR138C_misf → YGR138C_misf_G1 in the endoplasmic reticulum. YGR138C_ERAD2B, no gene assigned.
- YGR138C_misf_G1 → YGR138C_misf_G2 in the endoplasmic reticulum. YGR138C_ER no real function3, no gene assigned.
- YGR138C_misf_G2 → YGR138C_misf_G3 in the endoplasmic reticulum. YGR138C_ER no real function4, no gene assigned.
- YGR138C_misf_G3 → YGR138C_misf_G4 in the endoplasmic reticulum. YGR138C_GPImisfoldII, no gene assigned.
- YGR138C_misf_G4 → YGR138C_misf_G5 in the endoplasmic reticulum. YGR138C_Survaliancecplx formation of misfoled protein_Yos9p_Hrd3p_Hrd1p_Usa1p_Der1p, no gene assigned.
- YGR138C_misf → YGR138C_misf2 in the endoplasmic reticulum. YGR138C_cycle_accumulation, no gene assigned.
- 150 H2O + 150 ATP + YGR138C_misf2 → 150 H+ + 150 phosphate + 150 ADP + YGR138C_misfolding_acc in the endoplasmic reticulum. YGR138C cycle accumulation sec acc kar2p complex, no gene assigned.
- YGR138C_misf_G6 → YGR138C_misfolding in the cytoplasm. YGR138C ERAD sec Dsk2p Rad23p Uba1p complex, no gene assigned.
- YGR138C_misfolding → YGR138C_subunit in the cytoplasm. YGR138C_degradation_misfolding_c, no gene assigned.
- 798 H2O + 798 ATP + YGR138C_subunit → 798 H+ + 798 phosphate + 33 L-glutamate + 22 L-methionine + 57 L-alanine + 18 L-glutamine + 798 ADP + 15 L-aspartate + 45 L-glycine + 21 L-arginine + 22 L-asparagine + 51 L-serine + 13 L-cysteine + 6 L-histidine + 38 L-isoleucine + 33 L-proline + 35 L-threonine + 13 L-tryptophan + 27 L-tyrosine + 60 L-leucine + 26 L-lysine + 33 L-phenylalanine + 47 L-valine in the cytoplasm. r_YGR138C_subunit_degradation, no gene assigned.
- H2O + GTP + YGR138C → H+ + phosphate + GDP + YGR138C_COP_coated in the endoplasmic reticulum. YGR138C_COPII_TransM_ERGL1B_sec_Sec12p_Sar1p_Sec23p_Sec24p_Bet1p_Bos1p_complex Pre budding complex forming for soluble proteins, no gene assigned.
- YGR138C → YGR138C_mature in the Golgi. YGR138C Mature, no gene assigned.
- YGR143W_misfolding → YGR143W_subunit in the cytoplasm. YGR143W_degradation_misfolding_c, no gene assigned.
- 975 H2O + 975 ATP + YGR143W_subunit → 975 H+ + 975 phosphate + 38 L-glutamate + 15 L-methionine + 46 L-alanine + 27 L-glutamine + 975 ADP + 54 L-aspartate + 51 L-glycine + 28 L-arginine + 62 L-asparagine + 87 L-serine + 6 L-cysteine + 16 L-histidine + 35 L-isoleucine + 43 L-proline + 47 L-threonine + 14 L-tryptophan + 45 L-tyrosine + 52 L-leucine + 22 L-lysine + 36 L-phenylalanine + 27 L-valine in the cytoplasm. r_YGR143W_subunit_degradation, no gene assigned.
- 6 GDP-alpha-D-mannose + YGR143W_M8 → 6 GDP + YGR143W_M8_GNG_G1 in the Golgi. YGR143W M8 GLNG Golgi N linked glycosylation I sec Och1p complex, no gene assigned.
- 54 GDP-alpha-D-mannose + YGR143W_M8_GNG_G1 → 54 GDP + YGR143W_M8_GNG_G2 in the Golgi. YGR143W M8 GLNG Golgi N linked glycosylation II sec MPOLI complex, no gene assigned.
- 180 GDP-alpha-D-mannose + YGR143W_M8_GNG_G2 → 180 GDP + YGR143W_M8_GNG_G3 in the Golgi. YGR143W M8 GLNG Golgi N linked glycosylation III sec MPoLII complex, no gene assigned.
- 6 GDP-alpha-D-mannose + YGR143W_M8_GNG_G3 → 6 GDP + YGR143W_M8_GNG_G4 in the Golgi. YGR143W M8 GLNG Golgi N linked glycosylation II sec Mnn1p Mnn2p Mnn5p complex, no gene assigned.
- YGR143W_M8_GNG_G4 → YGR143W_M8_GNG_G4_mature in the Golgi. YGR143W_M8_GNG_G4 Mature, no gene assigned.
- YGR144W_peptide → YGR144W_folding in the nucleus. YGR144W folding into n, no gene assigned.
- YGR144W_folding → YGR144W_misfolding in the nucleus. YGR144W Misfolding, no gene assigned.
- YGR144W_misfolding → YGR144W_subunit in the nucleus. YGR144W Misfolding, no gene assigned.
- YGR154C_peptide → YGR154C_folding in the peroxisome. YGR154C folding into p, no gene assigned.
- YGR154C_folding → YGR154C_misfolding in the peroxisome. YGR154C Misfolding, no gene assigned.
- YGR154C_misfolding → YGR154C_subunit in the peroxisome. YGR154C Misfolding, no gene assigned.
- 22 H2O + 22 ATP + YGR157W → 22 H+ + 22 phosphate + 22 ADP + YGR157W_misf in the endoplasmic reticulum. YGR157W ERAD misfold sec Kar2p complex, no gene assigned.
- YGR157W_misf → YGR157W_misf_G1 in the endoplasmic reticulum. YGR157W_ERAD2B, no gene assigned.
- YGR157W_misf_G1 → YGR157W_misf_G2 in the endoplasmic reticulum. YGR157W_ER no real function3, no gene assigned.
- YGR157W_misf_G2 → YGR157W_misf_G3 in the endoplasmic reticulum. YGR157W_ER no real function4, no gene assigned.
- YGR157W_misf_G3 → YGR157W_misf_G4 in the endoplasmic reticulum. YGR157W_GPImisfoldII, no gene assigned.
- YGR157W_misf_G4 → YGR157W_misf_G5 in the endoplasmic reticulum. YGR157W_Survaliancecplx formation of misfoled protein_Yos9p_Hrd3p_Hrd1p_Usa1p_Der1p, no gene assigned.
- YGR157W_misf → YGR157W_misf2 in the endoplasmic reticulum. YGR157W_cycle_accumulation, no gene assigned.
- 220 H2O + 220 ATP + YGR157W_misf2 → 220 H+ + 220 phosphate + 220 ADP + YGR157W_misfolding_acc in the endoplasmic reticulum. YGR157W cycle accumulation sec acc kar2p complex, no gene assigned.
- YGR157W_misf_G6 → YGR157W_misfolding in the cytoplasm. YGR157W ERAD sec Dsk2p Rad23p Uba1p complex, no gene assigned.
- YGR157W_misfolding → YGR157W_subunit in the cytoplasm. YGR157W_degradation_misfolding_c, no gene assigned.
- 1129 H2O + 1129 ATP + YGR157W_subunit → 1129 H+ + 1129 phosphate + 42 L-glutamate + 18 L-methionine + 27 L-alanine + 27 L-glutamine + 1129 ADP + 38 L-aspartate + 46 L-glycine + 33 L-arginine + 57 L-asparagine + 67 L-serine + 8 L-cysteine + 18 L-histidine + 69 L-isoleucine + 23 L-proline + 58 L-threonine + 22 L-tryptophan + 50 L-tyrosine + 94 L-leucine + 53 L-lysine + 60 L-phenylalanine + 60 L-valine in the cytoplasm. r_YGR157W_subunit_degradation, no gene assigned.
- H2O + GTP + YGR157W → H+ + phosphate + GDP + YGR157W_COP_coated in the endoplasmic reticulum. YGR157W_COPII_TransM_ERGL1B_sec_Sec12p_Sar1p_Sec23p_Sec24p_Bet1p_Bos1p_complex Pre budding complex forming for soluble proteins, no gene assigned.
- YGR157W → YGR157W_mature in the Golgi. YGR157W Mature, no gene assigned.
- 28 H2O + 28 ATP + YGR170W → 28 H+ + 28 phosphate + 28 ADP + YGR170W_misf in the endoplasmic reticulum. YGR170W ERAD misfold sec Kar2p complex, no gene assigned.
- YGR170W_misf → YGR170W_misf_G1 in the endoplasmic reticulum. YGR170W_ERAD2B, no gene assigned.
- YGR170W_misf_G1 → YGR170W_misf_G2 in the endoplasmic reticulum. YGR170W_ER no real function3, no gene assigned.
- YGR170W_misf_G2 → YGR170W_misf_G3 in the endoplasmic reticulum. YGR170W_ER no real function4, no gene assigned.
- YGR170W_misf_G3 → YGR170W_misf_G4 in the endoplasmic reticulum. YGR170W_GPImisfoldII, no gene assigned.
- YGR170W_misf_G4 → YGR170W_misf_G5 in the endoplasmic reticulum. YGR170W_Survaliancecplx formation of misfoled protein_Yos9p_Hrd3p_Hrd1p_Usa1p_Der1p, no gene assigned.
- YGR170W_misf → YGR170W_misf2 in the endoplasmic reticulum. YGR170W_cycle_accumulation, no gene assigned.
- 280 H2O + 280 ATP + YGR170W_misf2 → 280 H+ + 280 phosphate + 280 ADP + YGR170W_misfolding_acc in the endoplasmic reticulum. YGR170W cycle accumulation sec acc kar2p complex, no gene assigned.
- YGR170W_misf_G6 → YGR170W_misfolding in the cytoplasm. YGR170W ERAD sec Dsk2p Rad23p Uba1p complex, no gene assigned.
- YGR170W_misfolding → YGR170W_subunit in the cytoplasm. YGR170W_degradation_misfolding_c, no gene assigned.
- 1479 H2O + 1479 ATP + YGR170W_subunit → 1479 H+ + 1479 phosphate + 79 L-glutamate + 22 L-methionine + 52 L-alanine + 29 L-glutamine + 1479 ADP + 68 L-aspartate + 47 L-glycine + 63 L-arginine + 78 L-asparagine + 119 L-serine + 15 L-cysteine + 28 L-histidine + 82 L-isoleucine + 50 L-proline + 68 L-threonine + 13 L-tryptophan + 36 L-tyrosine + 87 L-leucine + 87 L-lysine + 60 L-phenylalanine + 56 L-valine in the cytoplasm. r_YGR170W_subunit_degradation, no gene assigned.
- H2O + GTP + YGR170W → H+ + phosphate + GDP + YGR170W_COP_coated in the endoplasmic reticulum. YGR170W_s_COPII_normal_ERGL1A_sec_Sec12p_Sar1p_Sec23p_Sec24p_Erv29p_Bet1p_Bos1p_complex Pre budding complex forming for soluble proteins, no gene assigned.
- YGR170W → YGR170W_mature in the Golgi. YGR170W Mature, no gene assigned.
- YGR170W_mature → YGR170W_folding in the Golgi. YGR170W mature transportFromGolgiToOthercompartment, no gene assigned.
- YGR171C_peptide → YGR171C_folding in the mitochondrion. YGR171C folding into m, no gene assigned.
- YGR171C_folding → YGR171C_misfolding in the mitochondrion. YGR171C Misfolding, no gene assigned.
- YGR171C_misfolding → YGR171C_subunit in the mitochondrion. YGR171C Misfolding, no gene assigned.
- 12 H2O + 12 ATP + YGR175C → 12 H+ + 12 phosphate + 12 ADP + YGR175C_misf in the endoplasmic reticulum. YGR175C ERAD misfold sec Kar2p complex, no gene assigned.
- YGR175C_misf → YGR175C_misf_G1 in the endoplasmic reticulum. YGR175C_ERAD2B, no gene assigned.
- YGR175C_misf_G1 → YGR175C_misf_G2 in the endoplasmic reticulum. YGR175C_ER no real function3, no gene assigned.
- YGR175C_misf_G2 → YGR175C_misf_G3 in the endoplasmic reticulum. YGR175C_ER no real function4, no gene assigned.
- YGR175C_misf_G3 → YGR175C_misf_G4 in the endoplasmic reticulum. YGR175C_GPImisfoldII, no gene assigned.
- YGR175C_misf_G4 → YGR175C_misf_G5 in the endoplasmic reticulum. YGR175C sec Cue1p Ubc6p Ubc7p Hrd1p Hrd3p Der1p complex, no gene assigned.
- YGR175C_misf_G4 → YGR175C_misf_G5 in the endoplasmic reticulum. YGR175C_ERADM2_sec_Cue1p_Ubc6p_Ubc7p_Doa10p_complex, no gene assigned.
- YGR175C_misf → YGR175C_misf2 in the endoplasmic reticulum. YGR175C_cycle_accumulation, no gene assigned.
- 120 H2O + 120 ATP + YGR175C_misf2 → 120 H+ + 120 phosphate + 120 ADP + YGR175C_misfolding_acc in the endoplasmic reticulum. YGR175C cycle accumulation sec acc kar2p complex, no gene assigned.
- YGR175C_misf_G6 → YGR175C_misfolding in the cytoplasm. YGR175C ERAD sec Dsk2p Rad23p Uba1p complex, no gene assigned.
- YGR175C_misfolding → YGR175C_subunit in the cytoplasm. YGR175C_degradation_misfolding_c, no gene assigned.
- 644 H2O + 644 ATP + YGR175C_subunit → 644 H+ + 644 phosphate + 27 L-glutamate + 16 L-methionine + 31 L-alanine + 12 L-glutamine + 644 ADP + 34 L-aspartate + 40 L-glycine + 24 L-arginine + 23 L-asparagine + 23 L-serine + 7 L-cysteine + 11 L-histidine + 37 L-isoleucine + 28 L-proline + 18 L-threonine + 2 L-tryptophan + 15 L-tyrosine + 46 L-leucine + 31 L-lysine + 26 L-phenylalanine + 46 L-valine in the cytoplasm. r_YGR175C_subunit_degradation, no gene assigned.
- H2O + GTP + YGR175C → H+ + phosphate + GDP + YGR175C_COP_coated in the endoplasmic reticulum. YGR175C_COPII_TransM_ERGL1B_sec_Sec12p_Sar1p_Sec23p_Sec24p_Bet1p_Bos1p_complex Pre budding complex forming for soluble proteins, no gene assigned.
- YGR175C → YGR175C_mature in the Golgi. YGR175C Mature, no gene assigned.
- YGR175C_mature → YGR175C_folding in the endoplasmic reticulum. YGR175C_mature_GLER3_final demand, no gene assigned.
- YGR180C_peptide → YGR180C_folding in the nucleus. YGR180C folding into n, no gene assigned.
- YGR180C_folding → YGR180C_misfolding in the nucleus. YGR180C Misfolding, no gene assigned.
- YGR180C_misfolding → YGR180C_subunit in the nucleus. YGR180C Misfolding, no gene assigned.
- YGR183C_peptide → YGR183C_folding in the mitochondrion. YGR183C folding into m, no gene assigned.
- YGR183C_folding → YGR183C_misfolding in the mitochondrion. YGR183C Misfolding, no gene assigned.
- YGR183C_misfolding → YGR183C_subunit in the mitochondrion. YGR183C Misfolding, no gene assigned.
- 15 H2O + 15 ATP + YGR191W → 15 H+ + 15 phosphate + 15 ADP + YGR191W_misf in the endoplasmic reticulum. YGR191W ERAD misfold sec Kar2p complex, no gene assigned.
- YGR191W_misf → YGR191W_misf_G1 in the endoplasmic reticulum. YGR191W_ERAD2B, no gene assigned.
- YGR191W_misf_G1 → YGR191W_misf_G2 in the endoplasmic reticulum. YGR191W_ER no real function3, no gene assigned.
- YGR191W_misf_G2 → YGR191W_misf_G3 in the endoplasmic reticulum. YGR191W_ER no real function4, no gene assigned.
- YGR191W_misf_G3 → YGR191W_misf_G4 in the endoplasmic reticulum. YGR191W_GPImisfoldII, no gene assigned.
- YGR191W_misf_G4 → YGR191W_misf_G5 in the endoplasmic reticulum. YGR191W_Survaliancecplx formation of misfoled protein_Yos9p_Hrd3p_Hrd1p_Usa1p_Der1p, no gene assigned.
- YGR191W_misf → YGR191W_misf2 in the endoplasmic reticulum. YGR191W_cycle_accumulation, no gene assigned.
- 150 H2O + 150 ATP + YGR191W_misf2 → 150 H+ + 150 phosphate + 150 ADP + YGR191W_misfolding_acc in the endoplasmic reticulum. YGR191W cycle accumulation sec acc kar2p complex, no gene assigned.
- YGR191W_misf_G6 → YGR191W_misfolding in the cytoplasm. YGR191W ERAD sec Dsk2p Rad23p Uba1p complex, no gene assigned.
- YGR191W_misfolding → YGR191W_subunit in the cytoplasm. YGR191W_degradation_misfolding_c, no gene assigned.
- 783 H2O + 783 ATP + YGR191W_subunit → 783 H+ + 783 phosphate + 27 L-glutamate + 15 L-methionine + 51 L-alanine + 9 L-glutamine + 783 ADP + 23 L-aspartate + 45 L-glycine + 24 L-arginine + 27 L-asparagine + 58 L-serine + 9 L-cysteine + 8 L-histidine + 43 L-isoleucine + 23 L-proline + 40 L-threonine + 13 L-tryptophan + 15 L-tyrosine + 66 L-leucine + 26 L-lysine + 38 L-phenylalanine + 44 L-valine in the cytoplasm. r_YGR191W_subunit_degradation, no gene assigned.
- H2O + GTP + YGR191W → H+ + phosphate + GDP + YGR191W_COP_coated in the endoplasmic reticulum. YGR191W_COPII_TransM_ERGL1B_sec_Sec12p_Sar1p_Sec23p_Sec24p_Bet1p_Bos1p_complex Pre budding complex forming for soluble proteins, no gene assigned.
- YGR191W → YGR191W_mature in the Golgi. YGR191W Mature, no gene assigned.
- YGR193C_peptide → YGR193C_folding in the mitochondrion. YGR193C folding into m, no gene assigned.
- YGR193C_folding → YGR193C_misfolding in the mitochondrion. YGR193C Misfolding, no gene assigned.
- YGR193C_misfolding → YGR193C_subunit in the mitochondrion. YGR193C Misfolding, no gene assigned.
- YGR208W_peptide → YGR208W_folding in the nucleus. YGR208W folding into n, no gene assigned.
- YGR208W_folding → YGR208W_misfolding in the nucleus. YGR208W Misfolding, no gene assigned.
- YGR208W_misfolding → YGR208W_subunit in the nucleus. YGR208W Misfolding, no gene assigned.
- 2.625 H2O + 2.625 ATP + YGR209C → 2.625 H+ + 2.625 phosphate + 2.625 ADP + YGR209C_Kar2ATPcplx in the endoplasmic reticulum. YGR209C_DSB_PDI_BIP_NEFS_complex Formation of folding complex with Kar2ATP and disulfide bond formation, no gene assigned.
- YGR209C_DSB_misf_G6 → YGR209C_misfolding in the cytoplasm. YGR209C DSB ERAD sec Dsk2p Rad23p Uba1p complex, no gene assigned.
- YGR209C_misfolding → YGR209C_subunit in the cytoplasm. YGR209C_degradation_misfolding_c, no gene assigned.
- 135 H2O + 135 ATP + YGR209C_subunit → 135 H+ + 135 phosphate + 6 L-glutamate + 5 L-methionine + 15 L-alanine + 4 L-glutamine + 135 ADP + 7 L-aspartate + 5 L-glycine + L-arginine + 2 L-asparagine + 9 L-serine + 2 L-cysteine + 5 L-isoleucine + 4 L-proline + 4 L-threonine + L-tryptophan + 4 L-tyrosine + 5 L-leucine + 9 L-lysine + 5 L-phenylalanine + 12 L-valine in the cytoplasm. r_YGR209C_subunit_degradation, no gene assigned.
- YGR209C_DSB → YGR209C_DSB_mature in the Golgi. YGR209C_DSB Mature, no gene assigned.
- 6-O-2-O-((2-aminoethyl)phosphoryl)-alpha-D-mannosyl-(1-2)-{alpha-D-mannosyl-2-O-((2-aminoethyl)phosphoryl)-(1-2)-alpha-D-mannosyl-(1-6)-2-O-((2-aminoethyl)phosphoryl)-alpha-D-mannosyl-(1-4)-alpha-D-glucosaminyl}-O-acyl-1-phosphatidyl-1D-myo-inositol + YGR216C → H2O + YGR216C_GPI_G1 in the endoplasmic reticulum. YGR216C_GPI_the luminal part of the protein is attached to a GPI anchor via a phosphoethanolaminethe luminal part of the protein is attached to a GPI anchor via a phosphoethanolamine_GPIR_complex, no gene assigned.
- H2O + YGR216C_GPI_G2 → oleate + YGR216C_GPI_G3 in the endoplasmic reticulum. YGR216C_GPI_removal of the unsaturated acyl chain at the sn-2 position of diacylglycerol to form lyso-GPI_Per1p, no gene assigned.
- hexacosanoyl-CoA + YGR216C_GPI_G3 → H+ + CoA + YGR216C_GPI_G4 in the endoplasmic reticulum. YGR216C_GPI_C26 saturated acyl chain is transferred to the sn-2 position_Gup1p, no gene assigned.
- YGR216C_GPI_G6_misf_G6 → YGR216C_misfolding in the cytoplasm. YGR216C GPI G6 ERAD sec Dsk2p Rad23p Uba1p complex, no gene assigned.
- YGR216C_misfolding → YGR216C_subunit in the cytoplasm. YGR216C_degradation_misfolding_c, no gene assigned.
- 791 H2O + 791 ATP + YGR216C_subunit → 791 H+ + 791 phosphate + 26 L-glutamate + 16 L-methionine + 29 L-alanine + 21 L-glutamine + 791 ADP + 16 L-aspartate + 18 L-glycine + 23 L-arginine + 40 L-asparagine + 54 L-serine + 10 L-cysteine + 11 L-histidine + 51 L-isoleucine + 27 L-proline + 30 L-threonine + 5 L-tryptophan + 35 L-tyrosine + 81 L-leucine + 36 L-lysine + 44 L-phenylalanine + 37 L-valine in the cytoplasm. r_YGR216C_subunit_degradation, no gene assigned.
- YGR216C_GPI_G6 → YGR216C_GPI_G6_mature in the Golgi. YGR216C_GPI_G6 Mature, no gene assigned.
- YGR227W_misfolding → YGR227W_subunit in the cytoplasm. YGR227W_degradation_misfolding_c, no gene assigned.
- 682 H2O + 682 ATP + YGR227W_subunit → 682 H+ + 682 phosphate + 17 L-glutamate + 14 L-methionine + 17 L-alanine + 13 L-glutamine + 682 ADP + 10 L-aspartate + 18 L-glycine + 20 L-arginine + 22 L-asparagine + 26 L-serine + 8 L-cysteine + 11 L-histidine + 61 L-isoleucine + 34 L-proline + 43 L-threonine + 14 L-tryptophan + 27 L-tyrosine + 64 L-leucine + 25 L-lysine + 51 L-phenylalanine + 31 L-valine in the cytoplasm. r_YGR227W_subunit_degradation, no gene assigned.
- 3 GDP-alpha-D-mannose + YGR227W_M8 → 3 GDP + YGR227W_M8_GNG_G1 in the Golgi. YGR227W M8 GLNG Golgi N linked glycosylation I sec Och1p complex, no gene assigned.
- 27 GDP-alpha-D-mannose + YGR227W_M8_GNG_G1 → 27 GDP + YGR227W_M8_GNG_G2 in the Golgi. YGR227W M8 GLNG Golgi N linked glycosylation II sec MPOLI complex, no gene assigned.
- 90 GDP-alpha-D-mannose + YGR227W_M8_GNG_G2 → 90 GDP + YGR227W_M8_GNG_G3 in the Golgi. YGR227W M8 GLNG Golgi N linked glycosylation III sec MPoLII complex, no gene assigned.
- 3 GDP-alpha-D-mannose + YGR227W_M8_GNG_G3 → 3 GDP + YGR227W_M8_GNG_G4 in the Golgi. YGR227W M8 GLNG Golgi N linked glycosylation II sec Mnn1p Mnn2p Mnn5p complex, no gene assigned.
- YGR227W_M8_GNG_G4 → YGR227W_M8_GNG_G4_mature in the Golgi. YGR227W_M8_GNG_G4 Mature, no gene assigned.
- YGR243W_peptide → YGR243W_folding in the mitochondrion. YGR243W folding into m, no gene assigned.
- YGR243W_folding → YGR243W_misfolding in the mitochondrion. YGR243W Misfolding, no gene assigned.
- YGR243W_misfolding → YGR243W_subunit in the mitochondrion. YGR243W Misfolding, no gene assigned.
- YGR244C_peptide → YGR244C_folding in the mitochondrion. YGR244C folding into m, no gene assigned.
- YGR244C_folding → YGR244C_misfolding in the mitochondrion. YGR244C Misfolding, no gene assigned.
- YGR244C_misfolding → YGR244C_subunit in the mitochondrion. YGR244C Misfolding, no gene assigned.
- 6 H2O + 6 ATP + YGR247W → 6 H+ + 6 phosphate + 6 ADP + YGR247W_misf in the endoplasmic reticulum. YGR247W ERAD misfold sec Kar2p complex, no gene assigned.
- YGR247W_misf → YGR247W_misf_G1 in the endoplasmic reticulum. YGR247W_ERAD2B, no gene assigned.
- YGR247W_misf_G1 → YGR247W_misf_G2 in the endoplasmic reticulum. YGR247W_ER no real function3, no gene assigned.
- YGR247W_misf_G2 → YGR247W_misf_G3 in the endoplasmic reticulum. YGR247W_ER no real function4, no gene assigned.
- YGR247W_misf_G3 → YGR247W_misf_G4 in the endoplasmic reticulum. YGR247W_GPImisfoldII, no gene assigned.
- YGR247W_misf_G4 → YGR247W_misf_G5 in the endoplasmic reticulum. YGR247W_Survaliancecplx formation of misfoled protein_Yos9p_Hrd3p_Hrd1p_Usa1p_Der1p, no gene assigned.
- YGR247W_misf → YGR247W_misf2 in the endoplasmic reticulum. YGR247W_cycle_accumulation, no gene assigned.
- 60 H2O + 60 ATP + YGR247W_misf2 → 60 H+ + 60 phosphate + 60 ADP + YGR247W_misfolding_acc in the endoplasmic reticulum. YGR247W cycle accumulation sec acc kar2p complex, no gene assigned.
- YGR247W_misf_G6 → YGR247W_misfolding in the cytoplasm. YGR247W ERAD sec Dsk2p Rad23p Uba1p complex, no gene assigned.
- YGR247W_misfolding → YGR247W_subunit in the cytoplasm. YGR247W_degradation_misfolding_c, no gene assigned.
- 310 H2O + 310 ATP + YGR247W_subunit → 310 H+ + 310 phosphate + 13 L-glutamate + 6 L-methionine + 15 L-alanine + 14 L-glutamine + 310 ADP + 11 L-aspartate + 12 L-glycine + 11 L-arginine + 9 L-asparagine + 23 L-serine + 6 L-cysteine + 8 L-histidine + 11 L-isoleucine + 12 L-proline + 9 L-threonine + 5 L-tryptophan + 6 L-tyrosine + 16 L-leucine + 13 L-lysine + 9 L-phenylalanine + 31 L-valine in the cytoplasm. r_YGR247W_subunit_degradation, no gene assigned.
- H2O + GTP + YGR247W → H+ + phosphate + GDP + YGR247W_COP_coated in the endoplasmic reticulum. YGR247W_s_COPII_normal_ERGL1A_sec_Sec12p_Sar1p_Sec23p_Sec24p_Erv29p_Bet1p_Bos1p_complex Pre budding complex forming for soluble proteins, no gene assigned.
- YGR247W → YGR247W_mature in the Golgi. YGR247W Mature, no gene assigned.
- YGR247W_mature → YGR247W_folding in the Golgi. YGR247W mature transportFromGolgiToOthercompartment, no gene assigned.
- YGR255C_peptide → YGR255C_folding in the mitochondrion. YGR255C folding into m, no gene assigned.
- YGR255C_folding → YGR255C_misfolding in the mitochondrion. YGR255C Misfolding, no gene assigned.
- YGR255C_misfolding → YGR255C_subunit in the mitochondrion. YGR255C Misfolding, no gene assigned.
- 13 H2O + 13 ATP + YGR260W → 13 H+ + 13 phosphate + 13 ADP + YGR260W_misf in the endoplasmic reticulum. YGR260W ERAD misfold sec Kar2p complex, no gene assigned.
- YGR260W_misf → YGR260W_misf_G1 in the endoplasmic reticulum. YGR260W_ERAD2B, no gene assigned.
- YGR260W_misf_G1 → YGR260W_misf_G2 in the endoplasmic reticulum. YGR260W_ER no real function3, no gene assigned.
- YGR260W_misf_G2 → YGR260W_misf_G3 in the endoplasmic reticulum. YGR260W_ER no real function4, no gene assigned.
- YGR260W_misf_G3 → YGR260W_misf_G4 in the endoplasmic reticulum. YGR260W_GPImisfoldII, no gene assigned.
- YGR260W_misf_G4 → YGR260W_misf_G5 in the endoplasmic reticulum. YGR260W_Survaliancecplx formation of misfoled protein_Yos9p_Hrd3p_Hrd1p_Usa1p_Der1p, no gene assigned.
- YGR260W_misf → YGR260W_misf2 in the endoplasmic reticulum. YGR260W_cycle_accumulation, no gene assigned.
- 130 H2O + 130 ATP + YGR260W_misf2 → 130 H+ + 130 phosphate + 130 ADP + YGR260W_misfolding_acc in the endoplasmic reticulum. YGR260W cycle accumulation sec acc kar2p complex, no gene assigned.
- YGR260W_misf_G6 → YGR260W_misfolding in the cytoplasm. YGR260W ERAD sec Dsk2p Rad23p Uba1p complex, no gene assigned.
- YGR260W_misfolding → YGR260W_subunit in the cytoplasm. YGR260W_degradation_misfolding_c, no gene assigned.
- 694 H2O + 694 ATP + YGR260W_subunit → 694 H+ + 694 phosphate + 26 L-glutamate + 19 L-methionine + 33 L-alanine + 12 L-glutamine + 694 ADP + 25 L-aspartate + 38 L-glycine + 18 L-arginine + 22 L-asparagine + 40 L-serine + 13 L-cysteine + 7 L-histidine + 43 L-isoleucine + 20 L-proline + 30 L-threonine + 8 L-tryptophan + 25 L-tyrosine + 51 L-leucine + 31 L-lysine + 39 L-phenylalanine + 35 L-valine in the cytoplasm. r_YGR260W_subunit_degradation, no gene assigned.
- H2O + GTP + YGR260W → H+ + phosphate + GDP + YGR260W_COP_coated in the endoplasmic reticulum. YGR260W_COPII_TransM_ERGL1B_sec_Sec12p_Sar1p_Sec23p_Sec24p_Bet1p_Bos1p_complex Pre budding complex forming for soluble proteins, no gene assigned.
- YGR260W → YGR260W_mature in the Golgi. YGR260W Mature, no gene assigned.
- YGR267C_peptide → YGR267C_folding in the nucleus. YGR267C folding into n, no gene assigned.
- YGR267C_folding → YGR267C_misfolding in the nucleus. YGR267C Misfolding, no gene assigned.
- YGR267C_misfolding → YGR267C_subunit in the nucleus. YGR267C Misfolding, no gene assigned.
- YGR282C_misfolding → YGR282C_subunit in the cytoplasm. YGR282C_degradation_misfolding_c, no gene assigned.
- 377 H2O + 377 ATP + YGR282C_subunit → 377 H+ + 377 phosphate + 15 L-glutamate + 5 L-methionine + 25 L-alanine + 12 L-glutamine + 377 ADP + 24 L-aspartate + 21 L-glycine + 3 L-arginine + 16 L-asparagine + 33 L-serine + 4 L-cysteine + 2 L-histidine + 11 L-isoleucine + 6 L-proline + 22 L-threonine + 9 L-tryptophan + 12 L-tyrosine + 16 L-leucine + 16 L-lysine + 15 L-phenylalanine + 24 L-valine in the cytoplasm. r_YGR282C_subunit_degradation, no gene assigned.
- 2 GDP-alpha-D-mannose + YGR282C_M8 → 2 GDP + YGR282C_M8_GNG_G1 in the Golgi. YGR282C M8 GLNG Golgi N linked glycosylation I sec Och1p complex, no gene assigned.
- 18 GDP-alpha-D-mannose + YGR282C_M8_GNG_G1 → 18 GDP + YGR282C_M8_GNG_G2 in the Golgi. YGR282C M8 GLNG Golgi N linked glycosylation II sec MPOLI complex, no gene assigned.
- 60 GDP-alpha-D-mannose + YGR282C_M8_GNG_G2 → 60 GDP + YGR282C_M8_GNG_G3 in the Golgi. YGR282C M8 GLNG Golgi N linked glycosylation III sec MPoLII complex, no gene assigned.
- 2 GDP-alpha-D-mannose + YGR282C_M8_GNG_G3 → 2 GDP + YGR282C_M8_GNG_G4 in the Golgi. YGR282C M8 GLNG Golgi N linked glycosylation II sec Mnn1p Mnn2p Mnn5p complex, no gene assigned.
- YGR282C_M8_GNG_G4 → YGR282C_M8_GNG_G4_mature in the Golgi. YGR282C_M8_GNG_G4 Mature, no gene assigned.
- YGR286C_peptide → YGR286C_folding in the mitochondrion. YGR286C folding into m, no gene assigned.
- YGR286C_folding → YGR286C_misfolding in the mitochondrion. YGR286C Misfolding, no gene assigned.
- YGR286C_misfolding → YGR286C_subunit in the mitochondrion. YGR286C Misfolding, no gene assigned.
- YGR287C_peptide → YGR287C_folding in the mitochondrion. YGR287C folding into m, no gene assigned.
- YGR287C_folding → YGR287C_misfolding in the mitochondrion. YGR287C Misfolding, no gene assigned.
- YGR287C_misfolding → YGR287C_subunit in the mitochondrion. YGR287C Misfolding, no gene assigned.
- YGR289C_misfolding → YGR289C_subunit in the cytoplasm. YGR289C_degradation_misfolding_c, no gene assigned.
- 800 H2O + 800 ATP + YGR289C_subunit → 800 H+ + 800 phosphate + 35 L-glutamate + 19 L-methionine + 55 L-alanine + 22 L-glutamine + 800 ADP + 22 L-aspartate + 49 L-glycine + 20 L-arginine + 31 L-asparagine + 53 L-serine + 14 L-cysteine + 2 L-histidine + 43 L-isoleucine + 14 L-proline + 38 L-threonine + 15 L-tryptophan + 23 L-tyrosine + 67 L-leucine + 32 L-lysine + 31 L-phenylalanine + 32 L-valine in the cytoplasm. r_YGR289C_subunit_degradation, no gene assigned.
- GDP-alpha-D-mannose + YGR289C_M8 → GDP + YGR289C_M8_GNG_G1 in the Golgi. YGR289C M8 GLNG Golgi N linked glycosylation I sec Och1p complex, no gene assigned.
- 9 GDP-alpha-D-mannose + YGR289C_M8_GNG_G1 → 9 GDP + YGR289C_M8_GNG_G2 in the Golgi. YGR289C M8 GLNG Golgi N linked glycosylation II sec MPOLI complex, no gene assigned.
- 30 GDP-alpha-D-mannose + YGR289C_M8_GNG_G2 → 30 GDP + YGR289C_M8_GNG_G3 in the Golgi. YGR289C M8 GLNG Golgi N linked glycosylation III sec MPoLII complex, no gene assigned.
- GDP-alpha-D-mannose + YGR289C_M8_GNG_G3 → GDP + YGR289C_M8_GNG_G4 in the Golgi. YGR289C M8 GLNG Golgi N linked glycosylation II sec Mnn1p Mnn2p Mnn5p complex, no gene assigned.
- YGR289C_M8_GNG_G4 → YGR289C_M8_GNG_G4_mature in the Golgi. YGR289C_M8_GNG_G4 Mature, no gene assigned.
- 15 H2O + 15 ATP + YGR292W → 15 H+ + 15 phosphate + 15 ADP + YGR292W_misf in the endoplasmic reticulum. YGR292W ERAD misfold sec Kar2p complex, no gene assigned.
- YGR292W_misf → YGR292W_misf_G1 in the endoplasmic reticulum. YGR292W_ERAD2B, no gene assigned.
- YGR292W_misf_G1 → YGR292W_misf_G2 in the endoplasmic reticulum. YGR292W_ER no real function3, no gene assigned.
- YGR292W_misf_G2 → YGR292W_misf_G3 in the endoplasmic reticulum. YGR292W_ER no real function4, no gene assigned.
- YGR292W_misf_G3 → YGR292W_misf_G4 in the endoplasmic reticulum. YGR292W_GPImisfoldII, no gene assigned.
- YGR292W_misf_G4 → YGR292W_misf_G5 in the endoplasmic reticulum. YGR292W_Survaliancecplx formation of misfoled protein_Yos9p_Hrd3p_Hrd1p_Usa1p_Der1p, no gene assigned.
- YGR292W_misf → YGR292W_misf2 in the endoplasmic reticulum. YGR292W_cycle_accumulation, no gene assigned.
- 150 H2O + 150 ATP + YGR292W_misf2 → 150 H+ + 150 phosphate + 150 ADP + YGR292W_misfolding_acc in the endoplasmic reticulum. YGR292W cycle accumulation sec acc kar2p complex, no gene assigned.
- YGR292W_misf_G6 → YGR292W_misfolding in the cytoplasm. YGR292W ERAD sec Dsk2p Rad23p Uba1p complex, no gene assigned.
- YGR292W_misfolding → YGR292W_subunit in the cytoplasm. YGR292W_degradation_misfolding_c, no gene assigned.
- 759 H2O + 759 ATP + YGR292W_subunit → 759 H+ + 759 phosphate + 43 L-glutamate + 9 L-methionine + 25 L-alanine + 17 L-glutamine + 759 ADP + 45 L-aspartate + 37 L-glycine + 26 L-arginine + 29 L-asparagine + 44 L-serine + 5 L-cysteine + 14 L-histidine + 35 L-isoleucine + 28 L-proline + 33 L-threonine + 20 L-tryptophan + 26 L-tyrosine + 38 L-leucine + 46 L-lysine + 41 L-phenylalanine + 24 L-valine in the cytoplasm. r_YGR292W_subunit_degradation, no gene assigned.
- H2O + GTP + YGR292W → H+ + phosphate + GDP + YGR292W_COP_coated in the endoplasmic reticulum. YGR292W_s_COPII_normal_ERGL1A_sec_Sec12p_Sar1p_Sec23p_Sec24p_Erv29p_Bet1p_Bos1p_complex Pre budding complex forming for soluble proteins, no gene assigned.
- YGR292W → YGR292W_mature in the Golgi. YGR292W Mature, no gene assigned.
- YHL003C_misfolding → YHL003C_subunit in the cytoplasm. YHL003C_degradation_misfolding_c, no gene assigned.
- 534 H2O + 534 ATP + YHL003C_subunit → 534 H+ + 534 phosphate + 18 L-glutamate + 14 L-methionine + 21 L-alanine + 12 L-glutamine + 534 ADP + 19 L-aspartate + 15 L-glycine + 20 L-arginine + 15 L-asparagine + 32 L-serine + 5 L-cysteine + 9 L-histidine + 25 L-isoleucine + 12 L-proline + 21 L-threonine + 11 L-tryptophan + 24 L-tyrosine + 46 L-leucine + 25 L-lysine + 36 L-phenylalanine + 32 L-valine in the cytoplasm. r_YHL003C_subunit_degradation, no gene assigned.
- GDP-alpha-D-mannose + YHL003C_M8 → GDP + YHL003C_M8_GNG_G1 in the Golgi. YHL003C M8 GLNG Golgi N linked glycosylation I sec Och1p complex, no gene assigned.
- 9 GDP-alpha-D-mannose + YHL003C_M8_GNG_G1 → 9 GDP + YHL003C_M8_GNG_G2 in the Golgi. YHL003C M8 GLNG Golgi N linked glycosylation II sec MPOLI complex, no gene assigned.
- 30 GDP-alpha-D-mannose + YHL003C_M8_GNG_G2 → 30 GDP + YHL003C_M8_GNG_G3 in the Golgi. YHL003C M8 GLNG Golgi N linked glycosylation III sec MPoLII complex, no gene assigned.
- GDP-alpha-D-mannose + YHL003C_M8_GNG_G3 → GDP + YHL003C_M8_GNG_G4 in the Golgi. YHL003C M8 GLNG Golgi N linked glycosylation II sec Mnn1p Mnn2p Mnn5p complex, no gene assigned.
- YHL003C_M8_GNG_G4 → YHL003C_M8_GNG_G4_mature in the Golgi. YHL003C_M8_GNG_G4 Mature, no gene assigned.
- 18 H2O + 18 ATP + YHL016C → 18 H+ + 18 phosphate + 18 ADP + YHL016C_misf in the endoplasmic reticulum. YHL016C ERAD misfold sec Kar2p complex, no gene assigned.
- YHL016C_misf → YHL016C_misf_G1 in the endoplasmic reticulum. YHL016C_ERAD2B, no gene assigned.
- YHL016C_misf_G1 → YHL016C_misf_G2 in the endoplasmic reticulum. YHL016C_ER no real function3, no gene assigned.
- YHL016C_misf_G2 → YHL016C_misf_G3 in the endoplasmic reticulum. YHL016C_ER no real function4, no gene assigned.
- YHL016C_misf_G3 → YHL016C_misf_G4 in the endoplasmic reticulum. YHL016C_GPImisfoldII, no gene assigned.
- YHL016C_misf_G4 → YHL016C_misf_G5 in the endoplasmic reticulum. YHL016C_Survaliancecplx formation of misfoled protein_Yos9p_Hrd3p_Hrd1p_Usa1p_Der1p, no gene assigned.
- YHL016C_misf → YHL016C_misf2 in the endoplasmic reticulum. YHL016C_cycle_accumulation, no gene assigned.
- 180 H2O + 180 ATP + YHL016C_misf2 → 180 H+ + 180 phosphate + 180 ADP + YHL016C_misfolding_acc in the endoplasmic reticulum. YHL016C cycle accumulation sec acc kar2p complex, no gene assigned.